One subsystem of Lactobacillus sp. UMNPBX2 (Tjmoutinho/Lactobacillus), a genome-scale metabolic model of Lactobacillus sp. UMNPBX2: 8 reactions and 10 genes.
The model file names no subsystems; reactions are grouped by the subsystem or pathway that their identifiers have in BiGG, VMH, KEGG or MetaCyc, so a group may be only a fragment of its pathway.

reaction | equation | compartment | EC | gene rule | PMID
(S)-2-Methyl-3-oxopropanoyl-CoA:pyruvate carboxyltransferase | Pyruvate + D-methylmalonyl-CoA <-> Oxaloacetate + Propionyl-CoA | cytosol | 2.1.3.1 | 2042045_._3_._peg_._1261 | -
Malonyl-CoA:pyruvate carboxytransferase | Pyruvate + Malonyl-CoA <-> Acetyl-CoA + Oxaloacetate | cytosol | 2.1.3.1 | 2042045_._3_._peg_._1261 | -
propanoyl-CoA:formate C-propanoyltransferase | CoA + 2-Oxobutyrate <-> Formate + Propionyl-CoA | cytosol | 2.3.1.-, 2.3.1.54 | 2042045_._3_._peg_._843 | -
propanoyl-CoA:phosphate propanoyltransferase | Phosphate + Propionyl-CoA <-> CoA + Propionyl phosphate | cytosol | 2.3.1.-, 2.3.1.222, 2.3.1.8 | 2042045_._3_._peg_._1044 | -
ATP:propanoate phosphotransferase | ATP + Propionate <-> ADP + Propionyl phosphate | cytosol | 2.7.2.1, 2.7.2.15 | 2042045_._3_._peg_._1006 or 2042045_._3_._peg_._736 | -
3-oxopropanoate:NADP+ oxidoreductase (CoA-malonylating) | NADP + CoA + 3-Oxopropanoate <-> NADPH + H+ + Malonyl-CoA | cytosol | 1.2.1.-, 1.2.1.18, 1.2.1.75 | 2042045_._3_._peg_._1318 | -
(S)-Methylmalonyl-CoA hydrolase | H2O + D-methylmalonyl-CoA <-> CoA + H+ + Methylmalonate | cytosol | 3.1.2.17 | 2042045_._3_._peg_._1643 | -
2-Hydroxybutyrate:NAD+ oxidoreductase | NAD + 2-Hydroxybutyrate <-> NADH + H+ + 2-Oxobutyrate | cytosol | 1.1.1.27 | 2042045_._3_._peg_._1593 or 2042045_._3_._peg_._80 or 2042045_._3_._peg_._963 | -

Subsystem: Propanoate metabolism